YK0002 (franciscozorrilla/melanie_screen_GEMs): genome-scale metabolic model of an organism or community that the file does not name
File YK0002.xml in the GitHub repository franciscozorrilla/melanie_screen_GEMs.
Description: This model was built with CarveMe version 1.4.1

The model has 1513 reactions, 1033 metabolites and 713 genes. Metabolites by compartment: cytosol 708, extracellular space 179, periplasm 146.
The model file names no subsystems; reactions are grouped by the subsystem or pathway that their identifiers have in BiGG, VMH, KEGG or MetaCyc, so a group may be only a fragment of its pathway.

Subsystems (reactions, genes):
- Exchange and demand reactions: 180, 0
- Cell Envelope Biosynthesis: 122, 37
- Transport, Inner Membrane: 116, 69
- Transport: 116, 146
- Glycerophospholipid metabolism: 102, 10
- Nucleotide Salvage Pathway: 97, 48
- Cofactor and Prosthetic Group Biosynthesis: 97, 70
- Alternate Carbon Metabolism: 83, 70
- Transport, Outer Membrane Porin: 51, 1
- Transport, extracellular: 41, 33
- Arginine and proline metabolism: 25, 16
- Purine and Pyrimidine Biosynthesis: 23, 22
- Glycolysis / Gluconeogenesis: 23, 36
- Methionine Metabolism: 21, 14
- Inorganic Ion Transport and Metabolism: 21, 24
- Tyrosine, Tryptophan, and Phenylalanine Metabolism: 20, 24
- Oxidative Phosphorylation: 17, 14
- Reactions with no subsystem: 15, 13
- Membrane Lipid Metabolism: 14, 18
- Amino acids and related molecules: 14, 12
- Fatty acid synthesis: 14, 6
- Threonine and Lysine Metabolism: 13, 16
- Cysteine Metabolism: 12, 12
- Carbohydrates and related molecules: 12, 9
- Pyruvate metabolism: 11, 12
- Histidine metabolism: 10, 11
- Folate Metabolism: 10, 11
- Glycine and Serine Metabolism: 10, 12
- Membrane Metabolism: 9, 2
- Pentose phosphate pathway: 9, 10
- Nucleotides and nucleic acids: 8, 6
- Citric Acid Cycle: 8, 9
- Valine, leucine, and isoleucine metabolism: 7, 2
- Alanine and Aspartate Metabolism: 7, 11
- Transport, Outer Membrane: 6, 1
- Lysine metabolism: 6, 3
- Aromatic Compound degradation: 6, 1
- Sterol Biosynthesis: 6, 3
- Fatty Acid Metabolism: 6, 0
- 4 hydroxyphenylacetate catabolism: 5, 2
- Nucleotide Metabolism: 5, 3
- ATP-driven transport: 5, 11
- Murein Biosynthesis: 4, 2
- Starch and sucrose metabolism: 4, 4
- Membrane bioenergetics: 4, 6
- Energy Metabolism: 4, 2
- Glutamate metabolism: 4, 4
- Vitamins and Cofactor Biosynthesis: 4, 2
- Anaplerotic Reactions: 4, 5
- NAD Metabolism: 4, 2
- Murein Recycling: 3, 1
- TCA cycle: 3, 3
- Glycerolipid metabolism: 3, 5
- Methylglyoxal Metabolism: 3, 6
- Butanoate metabolism: 3, 1
- Pyrimidine metabolism: 3, 2
- Fructose and mannose metabolism: 3, 3
- Putative Transporters: 3, 1
- Glyoxylate Metabolism: 3, 2
- Glyoxylate and dicarboxylate metabolism: 3, 2
- Glycine, serine, alanine, and threonine metabolism: 3, 2
- Nucleotides: 2, 3
- Starch metabolism: 2, 1
- Purine metabolism: 2, 2
- Folate biosynthesis: 2, 2
- Riboflavin metabolism: 2, 2
- Polyprenyl Metabolism: 2, 1
- Galactose metabolism: 2, 2
- Glycine, serine and threonine metabolism: 2, 2
- Tyrosine metabolism: 2, 1
- Sulfur metabolism: 2, 0
- Biomass and maintenance functions: 2, 4
- Amino Acid Metabolism: 2, 2
- Respiration: 2, 2
- Pentose and glucuronate interconversions: 2, 1
- Nitrogen metabolism: 2, 0
- Carbohydrate Metabolism: 1, 1
- Fatty Acid Degradation: 1, 1
- Vitamins & Cofactor Biosynthesis: 1, 2
- Pyruvate Met: 1, 1
- Purine metabolism (De novo): 1, 2
- IMP Biosynthesis: 1, 1
- Phenylalanine, tyrosine and tryptophan biosynthesis: 1, 1
- Alternate Carbon and Nitrogen source, Amines and Polyamines Metabolism: 1, 0
- Redox Metabolism: 1, 1
- Other Amino Acid Metabolism: 1, 1
- Phosphate and sulfur: 1, 0
- Iron uptake and metabolism: 1, 1
- Photosynthesis: 1, 1
- One carbon pool by folate: 1, 0
- Glycogen Metabolism: 1, 1
- Glutathione metabolism: 1, 1
- Central Metabolism: 1, 1
- Lipids: 1, 5
- Fatty acid elongation: 1, 4
- Anaplerotic Pathway: 1, 2
- Inositol phosphate metabolism: 1, 0
- Inositol Metabolism: 1, 0
- Oxidoreduction of electron transfer metabolites: 1, 2
- Nicotinate and nicotinamide metabolism: 1, 2
- Other: 1, 0
- ORN transport: 1, 3
- Propanoate metabolism: 1, 0
- Raffinose Metabolism: 1, 1
- Alternate Carbon source: 1, 0
- Secondary transporters: 1, 0
- FUM transport: 1, 0
- Lipopolysaccharide biosynthesis: 1, 1
- Cofactor and Prosthetic Group Metabolism: 1, 1
- Thiamine metabolism: 1, 0
- Aminosugar metabolism: 1, 1

Biomass reaction Biomass reaction: 0.000215957 10-Formyltetrahydrofolate + 0.497466 L-Alanine + 0.000215957 S-Adenosyl-L-methionine + 0.286451 L-Arginine + 0.233442 L-Asparagine + 0.233442 L-Aspartate + 52.4155 ATP + 0.00504062 Calcium + 0.00504062 Chloride + 0.000557809 Coenzyme A + 9.68419e-05 Co2+ + 0.129292 CTP + 0.000686609 Cu2+ + 0.0886878 L-Cysteine + 0.0253397 DATP + 0.0261638 DCTP + 0.0261638 DGTP + 0.0253397 DTTP + 0.000215957 Flavin adenine dinucleotide oxidized + 0.00650293 Fe2+ + 0.00756142 Fe3+ + 0.254849 L-Glutamine + 0.254849 L-Glutamate + 0.59329 Glycine + 0.208303 GTP + 47.0666 H2O + 0.0917461 L-Histidine + 0.281354 L-Isoleucine + 0.189029 Potassium + 0.436303 L-Leucine + 0.332324 L-Lysine + 0.148832 L-Methionine + 0.00840103 Magnesium + 0.000215957 5,10-Methylenetetrahydrofolate + 0.000669178 Mn2+ + 9.68419e-05 Menaquinol 8 + 0.00177318 Nicotinamide adenine dinucleotide + 0.000432883 Nicotinamide adenine dinucleotide phosphate + 0.179414 L-Phenylalanine + 0.214074 L-Proline + 0.000215957 Pyridoxal 5'-phosphate + 0.000215957 Riboflavin + 0.208977 L-Serine + 0.004201 Sulfate + 0.000215957 5,6,7,8-Tetrahydrofolate + 0.000215957 Thiamine diphosphate + 0.245675 L-Threonine + 0.0550478 L-Tryptophan + 0.133541 L-Tyrosine + 0.0968419 Undecaprenyl-diphospho-N-acetylmuramoyl-(N-acetylglucosamine)-L-ala-D-glu-meso-2,6-diaminopimeloyl-D-ala-D-ala + 0.139553 UTP + 0.409798 L-Valine + 0.000330231 Zinc => 52.2462 ADP + 52.2462 H+ + 52.242 Phosphate + 0.749462 Diphosphate